Lactobacillus murinus strain UBA3411 (Tjmoutinho/Lactobacillus): Histidine metabolism
Organism: Ligilactobacillus murinus
3 reactions and 3 genes.
The model file names no subsystems; reactions are grouped by the subsystem or pathway that their identifiers have in BiGG, VMH, KEGG or MetaCyc, so a group may be only a fragment of its pathway.

1. N-Formimino-L-glutamate formiminohydrolase (rxn01639_c), EC 3.5.3.8
   L-Glutamate + Formamide => H2O + N-Formimino-L-glutamate  (cytosol)
   Genes: 1622_._17_._peg_._838

2. 5-Formiminotetrahydrofolate:L-glutamate N-formiminotransferase (rxn01641_c), EC 2.1.2.5
   L-Glutamate + 5-Formiminotetrahydrofolate <=> Tetrahydrofolate + N-Formimino-L-glutamate  (cytosol)
   Genes: 1622_._17_._peg_._1025

3. D-erythro-1-(Imidazol-4-yl)glycerol 3-phosphate hydro-lyase (rxn02473_c), EC 4.2.1.19
   D-erythro-imidazol-glycerol-phosphate => H2O + imidazole acetol-phosphate  (cytosol)
   Genes: 1622_._17_._peg_._1707